Lactobacillus plantarum strain Nizo3893 (Tjmoutinho/Lactobacillus): Retinol metabolism
Organism: Lactiplantibacillus plantarum
4 reactions and 6 genes.
The model file names no subsystems; reactions are grouped by the subsystem or pathway that their identifiers have in BiGG, VMH, KEGG or MetaCyc, so a group may be only a fragment of its pathway.

reaction | equation | compartment | EC | gene rule | PMID
Palmitoyl-CoA:retinol O-acyltransferase | Palmitoyl-CoA + Retinol ⇌ CoA + Retinol palmitate | cytosol | 2.3.1.76 | 1590_._224_._peg_._2869 | -
Acyl-CoA:retinol O-acyltransferase | Retinol + Acyl-CoA ⇌ CoA + H+ + Retinyl ester | cytosol | 2.3.1.76 | 1590_._224_._peg_._2869 | -
Retinol:NAD+ oxidoreductase | NAD + Retinol ⇌ NADH + H+ + Retinal | cytosol | 1.1.1.1, 1.1.1.105 | 1590_._224_._peg_._1076 or 1590_._224_._peg_._1304 or 1590_._224_._peg_._1557 or 1590_._224_._peg_._1792 or 1590_._224_._peg_._565 | -
Palmitoyl-CoA:retinol O-acyltransferase | Palmitoyl-CoA + 11-cis-Retinol ⇌ CoA + 11-cis-Retinyl palmitate | cytosol | 2.3.1.76 | 1590_._224_._peg_._2869 | -

Genes: 1590_._224_._peg_._2869, 1590_._224_._peg_._1076, 1590_._224_._peg_._1304, 1590_._224_._peg_._1557, 1590_._224_._peg_._1792, 1590_._224_._peg_._565